Glycerophospholipid metabolism in Saccharomyces cerevisiae S288C (part 3 of 4)
Subsystem of The Consensus Genome-Scale Metabolic Model of Yeast (hongzhonglu/digital_cell_course), a genome-scale metabolic model of Saccharomyces cerevisiae S288C. It holds 466 reactions and 31 genes.

215. MLCL (1-16:1, 2-16:1, 4-18:1):PC (1-16:1, 2-18:1) acyltransferase, mitochondrial membrane, EC 2.3.1.23
   monolysocardiolipin (1-16:1, 2-16:1, 4-18:1) + phosphatidylcholine (1-16:1, 2-18:1) <-> 1-acylglycerophosphocholine (16:1) + cardiolipin (1-16:1, 2-16:1, 3-18:1, 4-18:1)  (mitochondrial membrane)
   Genes: TAZ1
   Evidence: PMID 22345606

216. MLCL (1-18:0, 2-16:1, 4-18:1):PC (1-16:1, 2-18:1) acyltransferase, mitochondrial membrane, EC 2.3.1.23
   monolysocardiolipin (1-18:0, 2-16:1, 4-18:1) + phosphatidylcholine (1-16:1, 2-18:1) <-> 1-acylglycerophosphocholine (16:1) + cardiolipin (1-18:0, 2-16:1, 3-18:1, 4-18:1)  (mitochondrial membrane)
   Genes: TAZ1
   Evidence: PMID 22345606

217. MLCL (1-18:1, 2-16:1, 4-18:1):PC (1-16:1, 2-18:1) acyltransferase, mitochondrial membrane, EC 2.3.1.23
   monolysocardiolipin (1-18:1, 2-16:1, 4-18:1) + phosphatidylcholine (1-16:1, 2-18:1) <-> 1-acylglycerophosphocholine (16:1) + cardiolipin (1-18:1, 2-16:1, 3-18:1, 4-18:1)  (mitochondrial membrane)
   Genes: TAZ1
   Evidence: PMID 22345606

218. MLCL (1-16:0, 2-18:1, 4-18:1):PC (1-16:1, 2-16:1) acyltransferase, mitochondrial membrane, EC 2.3.1.23
   monolysocardiolipin (1-16:0, 2-18:1, 4-18:1) + phosphatidylcholine (1-16:1, 2-16:1) <-> cardiolipin (1-16:0, 2-18:1, 3-16:1, 4-18:1) + 1-acylglycerophosphocholine (16:1)  (mitochondrial membrane)
   Genes: TAZ1
   Evidence: PMID 22345606

219. MLCL (1-16:0, 2-18:1, 4-18:1):PC (1-16:0, 2-16:1) acyltransferase, mitochondrial membrane, EC 2.3.1.23
   monolysocardiolipin (1-16:0, 2-18:1, 4-18:1) + phosphatidylcholine (1-16:0, 2-16:1) <-> cardiolipin (1-16:0, 2-18:1, 3-16:1, 4-18:1) + 1-acylglycerophosphocholine (16:0)  (mitochondrial membrane)
   Genes: TAZ1
   Evidence: PMID 22345606

220. MLCL (1-16:0, 2-18:1, 4-18:1):PC (1-18:1, 2-16:1) acyltransferase, mitochondrial membrane, EC 2.3.1.23
   monolysocardiolipin (1-16:0, 2-18:1, 4-18:1) + phosphatidylcholine (1-18:1, 2-16:1) <-> cardiolipin (1-16:0, 2-18:1, 3-16:1, 4-18:1) + 1-acylglycerophosphocholine (18:1)  (mitochondrial membrane)
   Genes: TAZ1
   Evidence: PMID 22345606

221. MLCL (1-16:0, 2-18:1, 4-18:1):PC (1-18:1, 2-18:1) acyltransferase, mitochondrial membrane, EC 2.3.1.23
   monolysocardiolipin (1-16:0, 2-18:1, 4-18:1) + phosphatidylcholine (1-18:1, 2-18:1) <-> 1-acylglycerophosphocholine (18:1) + cardiolipin (1-16:0, 2-18:1, 3-18:1, 4-18:1)  (mitochondrial membrane)
   Genes: TAZ1
   Evidence: PMID 22345606

222. MLCL (1-16:1, 2-18:1, 4-18:1):PC (1-18:1, 2-18:1) acyltransferase, mitochondrial membrane, EC 2.3.1.23
   monolysocardiolipin (1-16:1, 2-18:1, 4-18:1) + phosphatidylcholine (1-18:1, 2-18:1) <-> 1-acylglycerophosphocholine (18:1) + cardiolipin (1-16:1, 2-18:1, 3-18:1, 4-18:1)  (mitochondrial membrane)
   Genes: TAZ1
   Evidence: PMID 22345606

223. lysoPC acyltransferase (1-18:1, 2-16:1), mitochondrial membrane
   1-acylglycerophosphocholine (18:1) + palmitoleoyl-CoA(4-) -> phosphatidylcholine (1-18:1, 2-16:1) + CoA  (mitochondrial membrane)

224. lysoPC acyltransferase (1-18:1, 2-18:1), mitochondrial membrane
   1-acylglycerophosphocholine (18:1) + oleoyl-CoA -> phosphatidylcholine (1-18:1, 2-18:1) + CoA  (mitochondrial membrane)

225. MLCL (1-16:1, 2-18:1, 4-18:1):PC (1-16:0, 2-18:1) acyltransferase, mitochondrial membrane, EC 2.3.1.23
   monolysocardiolipin (1-16:1, 2-18:1, 4-18:1) + phosphatidylcholine (1-16:0, 2-18:1) <-> 1-acylglycerophosphocholine (16:0) + cardiolipin (1-16:1, 2-18:1, 3-18:1, 4-18:1)  (mitochondrial membrane)
   Genes: TAZ1
   Evidence: PMID 22345606

226. MLCL (1-16:0, 2-18:1, 4-18:1):PC (1-16:0, 2-18:1) acyltransferase, mitochondrial membrane, EC 2.3.1.23
   monolysocardiolipin (1-16:0, 2-18:1, 4-18:1) + phosphatidylcholine (1-16:0, 2-18:1) <-> 1-acylglycerophosphocholine (16:0) + cardiolipin (1-16:0, 2-18:1, 3-18:1, 4-18:1)  (mitochondrial membrane)
   Genes: TAZ1
   Evidence: PMID 22345606

227. lysoPC acyltransferase (1-16:0, 2-16:1), mitochondrial membrane
   1-acylglycerophosphocholine (16:0) + palmitoleoyl-CoA(4-) -> phosphatidylcholine (1-16:0, 2-16:1) + CoA  (mitochondrial membrane)

228. lysoPC acyltransferase (1-16:0, 2-18:1), mitochondrial membrane
   1-acylglycerophosphocholine (16:0) + oleoyl-CoA -> phosphatidylcholine (1-16:0, 2-18:1) + CoA  (mitochondrial membrane)

229. MLCL (1-16:0, 2-18:1, 4-18:1):PC (1-16:1, 2-18:1) acyltransferase, mitochondrial membrane, EC 2.3.1.23
   monolysocardiolipin (1-16:0, 2-18:1, 4-18:1) + phosphatidylcholine (1-16:1, 2-18:1) <-> 1-acylglycerophosphocholine (16:1) + cardiolipin (1-16:0, 2-18:1, 3-18:1, 4-18:1)  (mitochondrial membrane)
   Genes: TAZ1
   Evidence: PMID 22345606

230. MLCL (1-16:1, 2-18:1, 4-18:1):PC (1-16:1, 2-18:1) acyltransferase, mitochondrial membrane, EC 2.3.1.23
   monolysocardiolipin (1-16:1, 2-18:1, 4-18:1) + phosphatidylcholine (1-16:1, 2-18:1) <-> 1-acylglycerophosphocholine (16:1) + cardiolipin (1-16:1, 2-18:1, 3-18:1, 4-18:1)  (mitochondrial membrane)
   Genes: TAZ1
   Evidence: PMID 22345606

231. lysoPC acyltransferase (1-16:1, 2-16:1), mitochondrial membrane
   1-acylglycerophosphocholine (16:1) + palmitoleoyl-CoA(4-) -> phosphatidylcholine (1-16:1, 2-16:1) + CoA  (mitochondrial membrane)

232. lysoPC acyltransferase (1-16:1, 2-18:1), mitochondrial membrane
   1-acylglycerophosphocholine (16:1) + oleoyl-CoA -> phosphatidylcholine (1-16:1, 2-18:1) + CoA  (mitochondrial membrane)

233. MLCL (1-16:1, 2-18:1, 4-18:1):PC (1-18:0, 2-18:1) acyltransferase, mitochondrial membrane, EC 2.3.1.23
   monolysocardiolipin (1-16:1, 2-18:1, 4-18:1) + phosphatidylcholine (1-18:0, 2-18:1) <-> 1-acylglycerophosphocholine (18:0) + cardiolipin (1-16:1, 2-18:1, 3-18:1, 4-18:1)  (mitochondrial membrane)
   Genes: TAZ1
   Evidence: PMID 22345606

234. MLCL (1-16:0, 2-18:1, 4-18:1):PC (1-18:0, 2-18:1) acyltransferase, mitochondrial membrane, EC 2.3.1.23
   monolysocardiolipin (1-16:0, 2-18:1, 4-18:1) + phosphatidylcholine (1-18:0, 2-18:1) <-> 1-acylglycerophosphocholine (18:0) + cardiolipin (1-16:0, 2-18:1, 3-18:1, 4-18:1)  (mitochondrial membrane)
   Genes: TAZ1
   Evidence: PMID 22345606

235. lysoPC acyltransferase (1-18:0, 2-16:1), mitochondrial membrane
   1-acylglycerophosphocholine (18:0) + palmitoleoyl-CoA(4-) -> phosphatidylcholine (1-18:0, 2-16:1) + CoA  (mitochondrial membrane)

236. lysoPC acyltransferase (1-18:0, 2-18:1), mitochondrial membrane
   1-acylglycerophosphocholine (18:0) + oleoyl-CoA -> phosphatidylcholine (1-18:0, 2-18:1) + CoA  (mitochondrial membrane)

237. CL (1-16:0, 2-16:1, 3-16:0, 4-16:1) phospholipase (3-position), mitochondrial membrane, EC 3.5.1.-
   H2O + cardiolipin (1-16:0, 2-16:1, 3-16:0, 4-16:1) -> H+ + palmitate + monolysocardiolipin (1-16:0, 2-16:1, 4-16:1)  (mitochondrial membrane)
   Genes: CLD1
   Evidence: PMID 22345606

238. CL synthase (1-16:0, 2-16:1, 3-16:1, 4-16:1), mitochondrial membrane, EC 2.7.8.41
   CDP-diacylglycerol (1-16:0, 2-16:1) + phosphatidylglycerol (1-16:1, 2-16:1) -> 2 H+ + CMP + cardiolipin (1-16:0, 2-16:1, 3-16:1, 4-16:1)  (mitochondrial membrane)
   Genes: CRD1
   Evidence: PMID 22345606
   Note: model.S(1588,1241) curated (PR #222)

239. CL synthase (1-16:0, 2-16:1, 3-18:0, 4-16:1), mitochondrial membrane, EC 2.7.8.41
   CDP-diacylglycerol (1-16:0, 2-16:1) + phosphatidylglycerol (1-18:0, 2-16:1) -> 2 H+ + CMP + cardiolipin (1-16:0, 2-16:1, 3-18:0, 4-16:1)  (mitochondrial membrane)
   Genes: CRD1
   Evidence: PMID 22345606
   Note: model.S(1588,1242) curated (PR #222)

240. CL (1-16:0, 2-16:1, 3-18:0, 4-16:1) phospholipase (1-position), mitochondrial membrane, EC 3.5.1.-
   H2O + cardiolipin (1-16:0, 2-16:1, 3-18:0, 4-16:1) -> H+ + palmitate + monolysocardiolipin (2-16:1, 3-18:0, 4-16:1)  (mitochondrial membrane)
   Genes: CLD1
   Evidence: PMID 22345606

241. CL (1-16:0, 2-16:1, 3-18:0, 4-16:1) phospholipase (3-position), mitochondrial membrane, EC 3.5.1.-
   H2O + cardiolipin (1-16:0, 2-16:1, 3-18:0, 4-16:1) -> H+ + stearate + monolysocardiolipin (1-16:0, 2-16:1, 4-16:1)  (mitochondrial membrane)
   Genes: CLD1
   Evidence: PMID 22345606

242. CL synthase (1-16:0, 2-16:1, 3-18:1, 4-16:1), mitochondrial membrane, EC 2.7.8.41
   CDP-diacylglycerol (1-16:0, 2-16:1) + phosphatidylglycerol (1-18:1, 2-16:1) -> 2 H+ + CMP + cardiolipin (1-16:0, 2-16:1, 3-18:1, 4-16:1)  (mitochondrial membrane)
   Genes: CRD1
   Evidence: PMID 22345606
   Note: model.S(1588,1243) curated (PR #222)

243. CL synthase (1-16:0, 2-16:1, 3-16:0, 4-18:1), mitochondrial membrane, EC 2.7.8.41
   CDP-diacylglycerol (1-16:0, 2-16:1) + phosphatidylglycerol (1-16:0, 2-18:1) -> 2 H+ + CMP + cardiolipin (1-16:0, 2-16:1, 3-16:0, 4-18:1)  (mitochondrial membrane)
   Genes: CRD1
   Evidence: PMID 22345606
   Note: model.S(1588,1244) curated (PR #222)

244. CL (1-16:0, 2-16:1, 3-16:0, 4-18:1) phospholipase (1-position), mitochondrial membrane, EC 3.5.1.-
   H2O + cardiolipin (1-16:0, 2-16:1, 3-16:0, 4-18:1) -> H+ + palmitate + monolysocardiolipin (2-16:1, 3-16:0, 4-18:1)  (mitochondrial membrane)
   Genes: CLD1
   Evidence: PMID 22345606

245. CL (1-16:0, 2-16:1, 3-16:0, 4-18:1) phospholipase (3-position), mitochondrial membrane, EC 3.5.1.-
   H2O + cardiolipin (1-16:0, 2-16:1, 3-16:0, 4-18:1) -> H+ + palmitate + monolysocardiolipin (1-16:0, 2-16:1, 4-18:1)  (mitochondrial membrane)
   Genes: CLD1
   Evidence: PMID 22345606

246. CL synthase (1-16:0, 2-16:1, 3-16:1, 4-18:1), mitochondrial membrane, EC 2.7.8.41
   CDP-diacylglycerol (1-16:0, 2-16:1) + phosphatidylglycerol (1-16:1, 2-18:1) -> 2 H+ + CMP + cardiolipin (1-16:0, 2-16:1, 3-16:1, 4-18:1)  (mitochondrial membrane)
   Genes: CRD1
   Evidence: PMID 22345606
   Note: model.S(1588,1245) curated (PR #222)

247. CDP-diacylglycerol synthase (1-16:1, 2-16:1), mitochondrial membrane, EC 2.7.7.41
   CTP + H+ + phosphatidate (1-16:1, 2-16:1) <-> diphosphate + CDP-diacylglycerol (1-16:1, 2-16:1)  (mitochondrial membrane)
   Genes: CDS1
   Evidence: PMID 22345606

248. phosphatidylglycerolphosphate synthase (1-16:1, 2-16:1), mitochondrial membrane, EC 2.7.8.5
   CDP-diacylglycerol (1-16:1, 2-16:1) + glycerol 3-phosphate -> CMP + 3-(3-sn-phosphatidyl)-sn-glycerol 1-phosphate (1-16:1, 2-16:1)  (mitochondrial membrane)
   Genes: PGS1
   Evidence: PMID 22345606
   Note: model.S(1588,1229) curated (PR #222)

249. CL synthase (1-16:1, 2-16:1, 3-16:0, 4-16:1), mitochondrial membrane, EC 2.7.8.41
   CDP-diacylglycerol (1-16:1, 2-16:1) + phosphatidylglycerol (1-16:0, 2-16:1) -> 2 H+ + CMP + cardiolipin (1-16:1, 2-16:1, 3-16:0, 4-16:1)  (mitochondrial membrane)
   Genes: CRD1
   Evidence: PMID 22345606
   Note: model.S(1588,1246) curated (PR #222)

250. CL synthase (1-16:1, 2-16:1, 3-16:1, 4-16:1), mitochondrial membrane, EC 2.7.8.41
   CDP-diacylglycerol (1-16:1, 2-16:1) + phosphatidylglycerol (1-16:1, 2-16:1) -> 2 H+ + CMP + cardiolipin (1-16:1, 2-16:1, 3-16:1, 4-16:1)  (mitochondrial membrane)
   Genes: CRD1
   Evidence: PMID 22345606
   Note: model.S(1588,1247) curated (PR #222)

251. CL synthase (1-16:1, 2-16:1, 3-18:0, 4-16:1), mitochondrial membrane, EC 2.7.8.41
   CDP-diacylglycerol (1-16:1, 2-16:1) + phosphatidylglycerol (1-18:0, 2-16:1) -> 2 H+ + CMP + cardiolipin (1-16:1, 2-16:1, 3-18:0, 4-16:1)  (mitochondrial membrane)
   Genes: CRD1
   Evidence: PMID 22345606
   Note: model.S(1588,1248) curated (PR #222)

252. CL synthase (1-16:1, 2-16:1, 3-18:1, 4-16:1), mitochondrial membrane, EC 2.7.8.41
   CDP-diacylglycerol (1-16:1, 2-16:1) + phosphatidylglycerol (1-18:1, 2-16:1) -> 2 H+ + CMP + cardiolipin (1-16:1, 2-16:1, 3-18:1, 4-16:1)  (mitochondrial membrane)
   Genes: CRD1
   Evidence: PMID 22345606
   Note: model.S(1588,1249) curated (PR #222)

253. CL synthase (1-16:1, 2-16:1, 3-16:0, 4-18:1), mitochondrial membrane, EC 2.7.8.41
   CDP-diacylglycerol (1-16:1, 2-16:1) + phosphatidylglycerol (1-16:0, 2-18:1) -> 2 H+ + CMP + cardiolipin (1-16:1, 2-16:1, 3-16:0, 4-18:1)  (mitochondrial membrane)
   Genes: CRD1
   Evidence: PMID 22345606
   Note: model.S(1588,1250) curated (PR #222)

254. CL synthase (1-16:1, 2-16:1, 3-16:1, 4-18:1), mitochondrial membrane, EC 2.7.8.41
   CDP-diacylglycerol (1-16:1, 2-16:1) + phosphatidylglycerol (1-16:1, 2-18:1) -> 2 H+ + CMP + cardiolipin (1-16:1, 2-16:1, 3-16:1, 4-18:1)  (mitochondrial membrane)
   Genes: CRD1
   Evidence: PMID 22345606
   Note: model.S(1588,1251) curated (PR #222)

255. CDP-diacylglycerol synthase (1-18:0, 2-16:1), mitochondrial membrane, EC 2.7.7.41
   CTP + H+ + phosphatidate (1-18:0, 2-16:1) <-> diphosphate + CDP-diacylglycerol (1-18:0, 2-16:1)  (mitochondrial membrane)
   Genes: CDS1
   Evidence: PMID 22345606

256. phosphatidylglycerolphosphate synthase (1-18:0, 2-16:1), mitochondrial membrane, EC 2.7.8.5
   CDP-diacylglycerol (1-18:0, 2-16:1) + glycerol 3-phosphate -> CMP + 3-(3-sn-phosphatidyl)-sn-glycerol 1-phosphate (1-18:0, 2-16:1)  (mitochondrial membrane)
   Genes: PGS1
   Evidence: PMID 22345606
   Note: model.S(1588,1230) curated (PR #222)

257. CL synthase (1-18:0, 2-16:1, 3-16:0, 4-16:1), mitochondrial membrane, EC 2.7.8.41
   CDP-diacylglycerol (1-18:0, 2-16:1) + phosphatidylglycerol (1-16:0, 2-16:1) -> 2 H+ + CMP + cardiolipin (1-18:0, 2-16:1, 3-16:0, 4-16:1)  (mitochondrial membrane)
   Genes: CRD1
   Evidence: PMID 22345606
   Note: model.S(1588,1252) curated (PR #222)

258. CL (1-18:0, 2-16:1, 3-16:0, 4-16:1) phospholipase (1-position), mitochondrial membrane, EC 3.5.1.-
   H2O + cardiolipin (1-18:0, 2-16:1, 3-16:0, 4-16:1) -> H+ + monolysocardiolipin (2-16:1, 3-16:0, 4-16:1) + stearate  (mitochondrial membrane)
   Genes: CLD1
   Evidence: PMID 22345606

259. CL (1-18:0, 2-16:1, 3-16:0, 4-16:1) phospholipase (3-position), mitochondrial membrane, EC 3.5.1.-
   H2O + cardiolipin (1-18:0, 2-16:1, 3-16:0, 4-16:1) -> H+ + palmitate + monolysocardiolipin (1-18:0, 2-16:1, 4-16:1)  (mitochondrial membrane)
   Genes: CLD1
   Evidence: PMID 22345606

260. CL synthase (1-18:0, 2-16:1, 3-16:1, 4-16:1), mitochondrial membrane, EC 2.7.8.41
   CDP-diacylglycerol (1-18:0, 2-16:1) + phosphatidylglycerol (1-16:1, 2-16:1) -> 2 H+ + CMP + cardiolipin (1-18:0, 2-16:1, 3-16:1, 4-16:1)  (mitochondrial membrane)
   Genes: CRD1
   Evidence: PMID 22345606
   Note: model.S(1588,1253) curated (PR #222)

261. CL synthase (1-18:0, 2-16:1, 3-18:0, 4-16:1), mitochondrial membrane, EC 2.7.8.41
   CDP-diacylglycerol (1-18:0, 2-16:1) + phosphatidylglycerol (1-18:0, 2-16:1) -> 2 H+ + CMP + cardiolipin (1-18:0, 2-16:1, 3-18:0, 4-16:1)  (mitochondrial membrane)
   Genes: CRD1
   Evidence: PMID 22345606
   Note: model.S(1588,1254) curated (PR #222)

262. CL (1-18:0, 2-16:1, 3-18:0, 4-16:1) phospholipase (1-position), mitochondrial membrane, EC 3.5.1.-
   H2O + cardiolipin (1-18:0, 2-16:1, 3-18:0, 4-16:1) -> H+ + monolysocardiolipin (2-16:1, 3-18:0, 4-16:1) + stearate  (mitochondrial membrane)
   Genes: CLD1
   Evidence: PMID 22345606

263. CL (1-18:0, 2-16:1, 3-18:0, 4-16:1) phospholipase (3-position), mitochondrial membrane, EC 3.5.1.-
   H2O + cardiolipin (1-18:0, 2-16:1, 3-18:0, 4-16:1) -> H+ + stearate + monolysocardiolipin (1-18:0, 2-16:1, 4-16:1)  (mitochondrial membrane)
   Genes: CLD1
   Evidence: PMID 22345606

264. CL synthase (1-18:0, 2-16:1, 3-18:1, 4-16:1), mitochondrial membrane, EC 2.7.8.41
   CDP-diacylglycerol (1-18:0, 2-16:1) + phosphatidylglycerol (1-18:1, 2-16:1) -> 2 H+ + CMP + cardiolipin (1-18:0, 2-16:1, 3-18:1, 4-16:1)  (mitochondrial membrane)
   Genes: CRD1
   Evidence: PMID 22345606
   Note: model.S(1588,1255) curated (PR #222)

265. CL synthase (1-18:0, 2-16:1, 3-16:0, 4-18:1), mitochondrial membrane, EC 2.7.8.41
   CDP-diacylglycerol (1-18:0, 2-16:1) + phosphatidylglycerol (1-16:0, 2-18:1) -> 2 H+ + CMP + cardiolipin (1-18:0, 2-16:1, 3-16:0, 4-18:1)  (mitochondrial membrane)
   Genes: CRD1
   Evidence: PMID 22345606
   Note: model.S(1588,1256) curated (PR #222)

266. CL (1-18:0, 2-16:1, 3-16:0, 4-18:1) phospholipase (1-position), mitochondrial membrane, EC 3.5.1.-
   H2O + cardiolipin (1-18:0, 2-16:1, 3-16:0, 4-18:1) -> H+ + monolysocardiolipin (2-16:1, 3-16:0, 4-18:1) + stearate  (mitochondrial membrane)
   Genes: CLD1
   Evidence: PMID 22345606

267. CL (1-18:0, 2-16:1, 3-16:0, 4-18:1) phospholipase (3-position), mitochondrial membrane, EC 3.5.1.-
   H2O + cardiolipin (1-18:0, 2-16:1, 3-16:0, 4-18:1) -> H+ + palmitate + monolysocardiolipin (1-18:0, 2-16:1, 4-18:1)  (mitochondrial membrane)
   Genes: CLD1
   Evidence: PMID 22345606

268. CL synthase (1-18:0, 2-16:1, 3-16:1, 4-18:1), mitochondrial membrane, EC 2.7.8.41
   CDP-diacylglycerol (1-18:0, 2-16:1) + phosphatidylglycerol (1-16:1, 2-18:1) -> 2 H+ + CMP + cardiolipin (1-18:0, 2-16:1, 3-16:1, 4-18:1)  (mitochondrial membrane)
   Genes: CRD1
   Evidence: PMID 22345606
   Note: model.S(1588,1257) curated (PR #222)

269. CDP-diacylglycerol synthase (1-18:1, 2-16:1), mitochondrial membrane, EC 2.7.7.41
   CTP + H+ + phosphatidate (1-18:1, 2-16:1) <-> diphosphate + CDP-diacylglycerol (1-18:1, 2-16:1)  (mitochondrial membrane)
   Genes: CDS1
   Evidence: PMID 22345606

270. phosphatidylglycerolphosphate synthase (1-18:1, 2-16:1), mitochondrial membrane, EC 2.7.8.5
   CDP-diacylglycerol (1-18:1, 2-16:1) + glycerol 3-phosphate -> CMP + 3-(3-sn-phosphatidyl)-sn-glycerol 1-phosphate (1-18:1, 2-16:1)  (mitochondrial membrane)
   Genes: PGS1
   Evidence: PMID 22345606
   Note: model.S(1588,1231) curated (PR #222)

271. CL synthase (1-18:1, 2-16:1, 3-16:0, 4-16:1), mitochondrial membrane, EC 2.7.8.41
   CDP-diacylglycerol (1-18:1, 2-16:1) + phosphatidylglycerol (1-16:0, 2-16:1) -> 2 H+ + CMP + cardiolipin (1-18:1, 2-16:1, 3-16:0, 4-16:1)  (mitochondrial membrane)
   Genes: CRD1
   Evidence: PMID 22345606
   Note: model.S(1588,1258) curated (PR #222)

272. CL synthase (1-18:1, 2-16:1, 3-16:1, 4-16:1), mitochondrial membrane, EC 2.7.8.41
   CDP-diacylglycerol (1-18:1, 2-16:1) + phosphatidylglycerol (1-16:1, 2-16:1) -> 2 H+ + CMP + cardiolipin (1-18:1, 2-16:1, 3-16:1, 4-16:1)  (mitochondrial membrane)
   Genes: CRD1
   Evidence: PMID 22345606
   Note: model.S(1588,1259) curated (PR #222)

273. CL synthase (1-18:1, 2-16:1, 3-18:0, 4-16:1), mitochondrial membrane, EC 2.7.8.41
   CDP-diacylglycerol (1-18:1, 2-16:1) + phosphatidylglycerol (1-18:0, 2-16:1) -> 2 H+ + CMP + cardiolipin (1-18:1, 2-16:1, 3-18:0, 4-16:1)  (mitochondrial membrane)
   Genes: CRD1
   Evidence: PMID 22345606
   Note: model.S(1588,1260) curated (PR #222)

274. CL synthase (1-18:1, 2-16:1, 3-18:1, 4-16:1), mitochondrial membrane, EC 2.7.8.41
   CDP-diacylglycerol (1-18:1, 2-16:1) + phosphatidylglycerol (1-18:1, 2-16:1) -> 2 H+ + CMP + cardiolipin (1-18:1, 2-16:1, 3-18:1, 4-16:1)  (mitochondrial membrane)
   Genes: CRD1
   Evidence: PMID 22345606
   Note: model.S(1588,1261) curated (PR #222)

275. CL synthase (1-18:1, 2-16:1, 3-16:0, 4-18:1), mitochondrial membrane, EC 2.7.8.41
   CDP-diacylglycerol (1-18:1, 2-16:1) + phosphatidylglycerol (1-16:0, 2-18:1) -> 2 H+ + CMP + cardiolipin (1-18:1, 2-16:1, 3-16:0, 4-18:1)  (mitochondrial membrane)
   Genes: CRD1
   Evidence: PMID 22345606
   Note: model.S(1588,1262) curated (PR #222)

276. CL synthase (1-18:1, 2-16:1, 3-16:1, 4-18:1), mitochondrial membrane, EC 2.7.8.41
   CDP-diacylglycerol (1-18:1, 2-16:1) + phosphatidylglycerol (1-16:1, 2-18:1) -> 2 H+ + CMP + cardiolipin (1-18:1, 2-16:1, 3-16:1, 4-18:1)  (mitochondrial membrane)
   Genes: CRD1
   Evidence: PMID 22345606
   Note: model.S(1588,1263) curated (PR #222)

277. CDP-diacylglycerol synthase (1-16:0, 2-18:1), mitochondrial membrane, EC 2.7.7.41
   CTP + H+ + phosphatidate (1-16:0, 2-18:1) <-> diphosphate + CDP-diacylglycerol (1-16:0, 2-18:1)  (mitochondrial membrane)
   Genes: CDS1
   Evidence: PMID 22345606

278. phosphatidylglycerolphosphate synthase (1-16:0, 2-18:1), mitochondrial membrane, EC 2.7.8.5
   CDP-diacylglycerol (1-16:0, 2-18:1) + glycerol 3-phosphate -> CMP + 3-(3-sn-phosphatidyl)-sn-glycerol 1-phosphate (1-16:0, 2-18:1)  (mitochondrial membrane)
   Genes: PGS1
   Evidence: PMID 22345606
   Note: model.S(1588,1232) curated (PR #222)

279. CL synthase (1-16:0, 2-18:1, 3-16:0, 4-16:1), mitochondrial membrane, EC 2.7.8.41
   CDP-diacylglycerol (1-16:0, 2-18:1) + phosphatidylglycerol (1-16:0, 2-16:1) -> 2 H+ + CMP + cardiolipin (1-16:0, 2-18:1, 3-16:0, 4-16:1)  (mitochondrial membrane)
   Genes: CRD1
   Evidence: PMID 22345606
   Note: model.S(1588,1264) curated (PR #222)

280. CL (1-16:0, 2-18:1, 3-16:0, 4-16:1) phospholipase (1-position), mitochondrial membrane, EC 3.5.1.-
   H2O + cardiolipin (1-16:0, 2-18:1, 3-16:0, 4-16:1) -> H+ + palmitate + monolysocardiolipin (2-18:1, 3-16:0, 4-16:1)  (mitochondrial membrane)
   Genes: CLD1
   Evidence: PMID 22345606

281. CL (1-16:0, 2-18:1, 3-16:0, 4-16:1) phospholipase (3-position), mitochondrial membrane, EC 3.5.1.-
   H2O + cardiolipin (1-16:0, 2-18:1, 3-16:0, 4-16:1) -> H+ + palmitate + monolysocardiolipin (1-16:0, 2-18:1, 4-16:1)  (mitochondrial membrane)
   Genes: CLD1
   Evidence: PMID 22345606

282. CL synthase (1-16:0, 2-18:1, 3-16:1, 4-16:1), mitochondrial membrane, EC 2.7.8.41
   CDP-diacylglycerol (1-16:0, 2-18:1) + phosphatidylglycerol (1-16:1, 2-16:1) -> 2 H+ + CMP + cardiolipin (1-16:0, 2-18:1, 3-16:1, 4-16:1)  (mitochondrial membrane)
   Genes: CRD1
   Evidence: PMID 22345606
   Note: model.S(1588,1265) curated (PR #222)

283. CL synthase (1-16:0, 2-18:1, 3-18:0, 4-16:1), mitochondrial membrane, EC 2.7.8.41
   CDP-diacylglycerol (1-16:0, 2-18:1) + phosphatidylglycerol (1-18:0, 2-16:1) -> 2 H+ + CMP + cardiolipin (1-16:0, 2-18:1, 3-18:0, 4-16:1)  (mitochondrial membrane)
   Genes: CRD1
   Evidence: PMID 22345606
   Note: model.S(1588,1266) curated (PR #222)

284. CL (1-16:0, 2-18:1, 3-18:0, 4-16:1) phospholipase (1-position), mitochondrial membrane, EC 3.5.1.-
   H2O + cardiolipin (1-16:0, 2-18:1, 3-18:0, 4-16:1) -> H+ + palmitate + monolysocardiolipin (2-18:1, 3-18:0, 4-16:1)  (mitochondrial membrane)
   Genes: CLD1
   Evidence: PMID 22345606

285. CL (1-16:0, 2-18:1, 3-18:0, 4-16:1) phospholipase (3-position), mitochondrial membrane, EC 3.5.1.-
   H2O + cardiolipin (1-16:0, 2-18:1, 3-18:0, 4-16:1) -> H+ + stearate + monolysocardiolipin (1-16:0, 2-18:1, 4-16:1)  (mitochondrial membrane)
   Genes: CLD1
   Evidence: PMID 22345606

286. CL synthase (1-16:0, 2-18:1, 3-18:1, 4-16:1), mitochondrial membrane, EC 2.7.8.41
   CDP-diacylglycerol (1-16:0, 2-18:1) + phosphatidylglycerol (1-18:1, 2-16:1) -> 2 H+ + CMP + cardiolipin (1-16:0, 2-18:1, 3-18:1, 4-16:1)  (mitochondrial membrane)
   Genes: CRD1
   Evidence: PMID 22345606
   Note: model.S(1588,1267) curated (PR #222)

287. CL synthase (1-16:0, 2-18:1, 3-16:0, 4-18:1), mitochondrial membrane, EC 2.7.8.41
   CDP-diacylglycerol (1-16:0, 2-18:1) + phosphatidylglycerol (1-16:0, 2-18:1) -> 2 H+ + CMP + cardiolipin (1-16:0, 2-18:1, 3-16:0, 4-18:1)  (mitochondrial membrane)
   Genes: CRD1
   Evidence: PMID 22345606
   Note: model.S(1588,1268) curated (PR #222)

288. CL (1-16:0, 2-18:1, 3-16:0, 4-18:1) phospholipase (1-position), mitochondrial membrane, EC 3.5.1.-
   H2O + cardiolipin (1-16:0, 2-18:1, 3-16:0, 4-18:1) -> H+ + palmitate + monolysocardiolipin (2-18:1, 3-16:0, 4-18:1)  (mitochondrial membrane)
   Genes: CLD1
   Evidence: PMID 22345606

289. CL (1-16:0, 2-18:1, 3-16:0, 4-18:1) phospholipase (3-position), mitochondrial membrane, EC 3.5.1.-
   H2O + cardiolipin (1-16:0, 2-18:1, 3-16:0, 4-18:1) -> H+ + palmitate + monolysocardiolipin (1-16:0, 2-18:1, 4-18:1)  (mitochondrial membrane)
   Genes: CLD1
   Evidence: PMID 22345606

290. CL synthase (1-16:0, 2-18:1, 3-16:1, 4-18:1), mitochondrial membrane, EC 2.7.8.41
   CDP-diacylglycerol (1-16:0, 2-18:1) + phosphatidylglycerol (1-16:1, 2-18:1) -> 2 H+ + CMP + cardiolipin (1-16:0, 2-18:1, 3-16:1, 4-18:1)  (mitochondrial membrane)
   Genes: CRD1
   Evidence: PMID 22345606
   Note: model.S(1588,1269) curated (PR #222)

291. CDP-diacylglycerol synthase (1-16:1, 2-18:1), mitochondrial membrane, EC 2.7.7.41
   CTP + H+ + phosphatidate (1-16:1, 2-18:1) <-> diphosphate + CDP-diacylglycerol (1-16:1, 2-18:1)  (mitochondrial membrane)
   Genes: CDS1
   Evidence: PMID 22345606

292. phosphatidylglycerolphosphate synthase (1-16:1, 2-18:1), mitochondrial membrane, EC 2.7.8.5
   CDP-diacylglycerol (1-16:1, 2-18:1) + glycerol 3-phosphate -> CMP + 3-(3-sn-phosphatidyl)-sn-glycerol 1-phosphate (1-16:1, 2-18:1)  (mitochondrial membrane)
   Genes: PGS1
   Evidence: PMID 22345606
   Note: model.S(1588,1233) curated (PR #222)

293. CL synthase (1-16:1, 2-18:1, 3-16:0, 4-16:1), mitochondrial membrane, EC 2.7.8.41
   CDP-diacylglycerol (1-16:1, 2-18:1) + phosphatidylglycerol (1-16:0, 2-16:1) -> 2 H+ + CMP + cardiolipin (1-16:1, 2-18:1, 3-16:0, 4-16:1)  (mitochondrial membrane)
   Genes: CRD1
   Evidence: PMID 22345606
   Note: model.S(1588,1270) curated (PR #222)

294. CL synthase (1-16:1, 2-18:1, 3-16:1, 4-16:1), mitochondrial membrane, EC 2.7.8.41
   CDP-diacylglycerol (1-16:1, 2-18:1) + phosphatidylglycerol (1-16:1, 2-16:1) -> 2 H+ + CMP + cardiolipin (1-16:1, 2-18:1, 3-16:1, 4-16:1)  (mitochondrial membrane)
   Genes: CRD1
   Evidence: PMID 22345606
   Note: model.S(1588,1271) curated (PR #222)

295. CL synthase (1-16:1, 2-18:1, 3-18:0, 4-16:1), mitochondrial membrane, EC 2.7.8.41
   CDP-diacylglycerol (1-16:1, 2-18:1) + phosphatidylglycerol (1-18:0, 2-16:1) -> 2 H+ + CMP + cardiolipin (1-16:1, 2-18:1, 3-18:0, 4-16:1)  (mitochondrial membrane)
   Genes: CRD1
   Evidence: PMID 22345606
   Note: model.S(1588,1272) curated (PR #222)

296. CL synthase (1-16:1, 2-18:1, 3-18:1, 4-16:1), mitochondrial membrane, EC 2.7.8.41
   CDP-diacylglycerol (1-16:1, 2-18:1) + phosphatidylglycerol (1-18:1, 2-16:1) -> 2 H+ + CMP + cardiolipin (1-16:1, 2-18:1, 3-18:1, 4-16:1)  (mitochondrial membrane)
   Genes: CRD1
   Evidence: PMID 22345606
   Note: model.S(1588,1273) curated (PR #222)

297. CL synthase (1-16:1, 2-18:1, 3-16:0, 4-18:1), mitochondrial membrane, EC 2.7.8.41
   CDP-diacylglycerol (1-16:1, 2-18:1) + phosphatidylglycerol (1-16:0, 2-18:1) -> 2 H+ + CMP + cardiolipin (1-16:1, 2-18:1, 3-16:0, 4-18:1)  (mitochondrial membrane)
   Genes: CRD1
   Evidence: PMID 22345606
   Note: model.S(1588,1274) curated (PR #222)

298. CL synthase (1-16:1, 2-18:1, 3-16:1, 4-18:1), mitochondrial membrane, EC 2.7.8.41
   CDP-diacylglycerol (1-16:1, 2-18:1) + phosphatidylglycerol (1-16:1, 2-18:1) -> 2 H+ + CMP + cardiolipin (1-16:1, 2-18:1, 3-16:1, 4-18:1)  (mitochondrial membrane)
   Genes: CRD1
   Evidence: PMID 22345606
   Note: model.S(1588,1275) curated (PR #222)

299. lysoPI acyltransferase (1-18:0, 2-16:1), ER membrane, EC 2.3.-.-
   stearoyl-CoA + sn-2-acyl-1-lysophosphatidylinositol (16:1) <-> CoA + 1-phosphatidyl-1D-myo-inositol (1-18:0, 2-16:1)  (endoplasmic reticulum membrane)
   Genes: CST26
   Evidence: PMID 22345606

300. lysoPI acyltransferase (1-18:0, 2-18:1), ER membrane, EC 2.3.-.-
   stearoyl-CoA + sn-2-acyl-1-lysophosphatidylinositol (18:1) <-> CoA + 1-phosphatidyl-1D-myo-inositol (1-18:0, 2-18:1)  (endoplasmic reticulum membrane)
   Genes: CST26
   Evidence: PMID 22345606

301. PS decarboxylase (1-16:0, 2-16:1), mitochondrial membrane, EC 4.1.1.65
   phosphatidyl-L-serine (1-16:0, 2-16:1) -> CO2 + phosphatidylethanolamine (1-16:0, 2-16:1)  (mitochondrial membrane)
   Genes: PSD1
   Evidence: PMID 22345606
   Note: model.S(1588,1156) curated (PR #222)

302. PS decarboxylase (1-16:1, 2-16:1), mitochondrial membrane, EC 4.1.1.65
   phosphatidyl-L-serine (1-16:1, 2-16:1) -> CO2 + phosphatidylethanolamine (1-16:1, 2-16:1)  (mitochondrial membrane)
   Genes: PSD1
   Evidence: PMID 22345606
   Note: model.S(1588,1157) curated (PR #222)

303. PS decarboxylase (1-18:0, 2-16:1), mitochondrial membrane, EC 4.1.1.65
   phosphatidyl-L-serine (1-18:0, 2-16:1) -> CO2 + phosphatidylethanolamine (1-18:0, 2-16:1)  (mitochondrial membrane)
   Genes: PSD1
   Evidence: PMID 22345606
   Note: model.S(1588,1158) curated (PR #222)

304. PS decarboxylase (1-18:1, 2-16:1), mitochondrial membrane, EC 4.1.1.65
   phosphatidyl-L-serine (1-18:1, 2-16:1) -> CO2 + phosphatidylethanolamine (1-18:1, 2-16:1)  (mitochondrial membrane)
   Genes: PSD1
   Evidence: PMID 22345606
   Note: model.S(1588,1159) curated (PR #222)

305. PS decarboxylase (1-16:0, 2-18:1), mitochondrial membrane, EC 4.1.1.65
   phosphatidyl-L-serine (1-16:0, 2-18:1) -> CO2 + phosphatidylethanolamine (1-16:0, 2-18:1)  (mitochondrial membrane)
   Genes: PSD1
   Evidence: PMID 22345606
   Note: model.S(1588,1160) curated (PR #222)

306. PS decarboxylase (1-16:1, 2-18:1), mitochondrial membrane, EC 4.1.1.65
   phosphatidyl-L-serine (1-16:1, 2-18:1) -> CO2 + phosphatidylethanolamine (1-16:1, 2-18:1)  (mitochondrial membrane)
   Genes: PSD1
   Evidence: PMID 22345606
   Note: model.S(1588,1161) curated (PR #222)

307. PS decarboxylase (1-18:0, 2-18:1), mitochondrial membrane, EC 4.1.1.65
   phosphatidyl-L-serine (1-18:0, 2-18:1) -> CO2 + phosphatidylethanolamine (1-18:0, 2-18:1)  (mitochondrial membrane)
   Genes: PSD1
   Evidence: PMID 22345606
   Note: model.S(1588,1162) curated (PR #222)

308. PS decarboxylase (1-18:1, 2-18:1), mitochondrial membrane, EC 4.1.1.65
   phosphatidyl-L-serine (1-18:1, 2-18:1) -> CO2 + phosphatidylethanolamine (1-18:1, 2-18:1)  (mitochondrial membrane)
   Genes: PSD1
   Evidence: PMID 22345606
   Note: model.S(1588,1163) curated (PR #222)

309. PS decarboxylase (1-16:0, 2-16:1), Golgi membrane, EC 4.1.1.65
   phosphatidyl-L-serine (1-16:0, 2-16:1) -> CO2 + phosphatidylethanolamine (1-16:0, 2-16:1)  (Golgi membrane)
   Genes: PSD2
   Evidence: PMID 22345606
   Note: model.S(1640,1164) curated (PR #222)

310. PS decarboxylase (1-16:1, 2-16:1), Golgi membrane, EC 4.1.1.65
   phosphatidyl-L-serine (1-16:1, 2-16:1) -> CO2 + phosphatidylethanolamine (1-16:1, 2-16:1)  (Golgi membrane)
   Genes: PSD2
   Evidence: PMID 22345606
   Note: model.S(1640,1165) curated (PR #222)

311. PS decarboxylase (1-18:0, 2-16:1), Golgi membrane, EC 4.1.1.65
   phosphatidyl-L-serine (1-18:0, 2-16:1) -> CO2 + phosphatidylethanolamine (1-18:0, 2-16:1)  (Golgi membrane)
   Genes: PSD2
   Evidence: PMID 22345606
   Note: model.S(1640,1166) curated (PR #222)

312. PS decarboxylase (1-18:1, 2-16:1), Golgi membrane, EC 4.1.1.65
   phosphatidyl-L-serine (1-18:1, 2-16:1) -> CO2 + phosphatidylethanolamine (1-18:1, 2-16:1)  (Golgi membrane)
   Genes: PSD2
   Evidence: PMID 22345606
   Note: model.S(1640,1167) curated (PR #222)

313. PS decarboxylase (1-16:0, 2-18:1), Golgi membrane, EC 4.1.1.65
   phosphatidyl-L-serine (1-16:0, 2-18:1) -> CO2 + phosphatidylethanolamine (1-16:0, 2-18:1)  (Golgi membrane)
   Genes: PSD2
   Evidence: PMID 22345606
   Note: model.S(1640,1168) curated (PR #222)

314. PS decarboxylase (1-16:1, 2-18:1), Golgi membrane, EC 4.1.1.65
   phosphatidyl-L-serine (1-16:1, 2-18:1) -> CO2 + phosphatidylethanolamine (1-16:1, 2-18:1)  (Golgi membrane)
   Genes: PSD2
   Evidence: PMID 22345606
   Note: model.S(1640,1169) curated (PR #222)

315. PS decarboxylase (1-18:0, 2-18:1), Golgi membrane, EC 4.1.1.65
   phosphatidyl-L-serine (1-18:0, 2-18:1) -> CO2 + phosphatidylethanolamine (1-18:0, 2-18:1)  (Golgi membrane)
   Genes: PSD2
   Evidence: PMID 22345606
   Note: model.S(1640,1170) curated (PR #222)

316. PS decarboxylase (1-18:1, 2-18:1), Golgi membrane, EC 4.1.1.65
   phosphatidyl-L-serine (1-18:1, 2-18:1) -> CO2 + phosphatidylethanolamine (1-18:1, 2-18:1)  (Golgi membrane)
   Genes: PSD2
   Evidence: PMID 22345606
   Note: model.S(1640,1171) curated (PR #222)

317. PS decarboxylase (1-16:0, 2-16:1), vacuolar membrane, EC 4.1.1.65
   phosphatidyl-L-serine (1-16:0, 2-16:1) -> CO2 + phosphatidylethanolamine (1-16:0, 2-16:1)  (vacuolar membrane)
   Genes: PSD2
   Evidence: PMID 22345606
   Note: model.S(1658,1172) curated (PR #222)

318. PS decarboxylase (1-16:1, 2-16:1), vacuolar membrane, EC 4.1.1.65
   phosphatidyl-L-serine (1-16:1, 2-16:1) -> CO2 + phosphatidylethanolamine (1-16:1, 2-16:1)  (vacuolar membrane)
   Genes: PSD2
   Evidence: PMID 22345606
   Note: model.S(1658,1173) curated (PR #222)

319. PS decarboxylase (1-18:0, 2-16:1), vacuolar membrane, EC 4.1.1.65
   phosphatidyl-L-serine (1-18:0, 2-16:1) -> CO2 + phosphatidylethanolamine (1-18:0, 2-16:1)  (vacuolar membrane)
   Genes: PSD2
   Evidence: PMID 22345606
   Note: model.S(1658,1174) curated (PR #222)

320. PS decarboxylase (1-18:1, 2-16:1), vacuolar membrane, EC 4.1.1.65
   phosphatidyl-L-serine (1-18:1, 2-16:1) -> CO2 + phosphatidylethanolamine (1-18:1, 2-16:1)  (vacuolar membrane)
   Genes: PSD2
   Evidence: PMID 22345606
   Note: model.S(1658,1175) curated (PR #222)

321. PS decarboxylase (1-16:0, 2-18:1), vacuolar membrane, EC 4.1.1.65
   phosphatidyl-L-serine (1-16:0, 2-18:1) -> CO2 + phosphatidylethanolamine (1-16:0, 2-18:1)  (vacuolar membrane)
   Genes: PSD2
   Evidence: PMID 22345606
   Note: model.S(1658,1176) curated (PR #222)

322. PS decarboxylase (1-16:1, 2-18:1), vacuolar membrane, EC 4.1.1.65
   phosphatidyl-L-serine (1-16:1, 2-18:1) -> CO2 + phosphatidylethanolamine (1-16:1, 2-18:1)  (vacuolar membrane)
   Genes: PSD2
   Evidence: PMID 22345606
   Note: model.S(1658,1177) curated (PR #222)

323. PS decarboxylase (1-18:0, 2-18:1), vacuolar membrane, EC 4.1.1.65
   phosphatidyl-L-serine (1-18:0, 2-18:1) -> CO2 + phosphatidylethanolamine (1-18:0, 2-18:1)  (vacuolar membrane)
   Genes: PSD2
   Evidence: PMID 22345606
   Note: model.S(1658,1178) curated (PR #222)

324. PS decarboxylase (1-18:1, 2-18:1), vacuolar membrane, EC 4.1.1.65
   phosphatidyl-L-serine (1-18:1, 2-18:1) -> CO2 + phosphatidylethanolamine (1-18:1, 2-18:1)  (vacuolar membrane)
   Genes: PSD2
   Evidence: PMID 22345606
   Note: model.S(1658,1179) curated (PR #222)

325. DAG kinase (1-16:0, 2-16:1), ER membrane, EC 2.7.1.174
   H+ + diglyceride (1-16:0, 2-16:1) + CTP -> phosphatidate (1-16:0, 2-16:1) + CDP  (endoplasmic reticulum membrane)
   Genes: DGK1
   Evidence: PMID 22345606
   Note: model.S(1281,1204) curated (PR #222)

326. CDP-diacylglycerol synthase (1-16:0, 2-16:1), ER membrane, EC 2.7.7.41
   H+ + phosphatidate (1-16:0, 2-16:1) + CTP <-> diphosphate + CDP-diacylglycerol (1-16:0, 2-16:1)  (endoplasmic reticulum membrane)
   Genes: CDS1
   Evidence: PMID 22345606

327. PS synthase (1-16:0, 2-16:1), ER membrane, EC 2.7.8.8
   CDP-diacylglycerol (1-16:0, 2-16:1) + L-serine -> 2 H+ + CMP + phosphatidyl-L-serine (1-16:0, 2-16:1)  (endoplasmic reticulum membrane)
   Genes: CHO1
   Evidence: PMID 22345606
   Note: model.S(1281,1138) curated (PR #222)

328. DAG kinase (1-16:1, 2-16:1), ER membrane, EC 2.7.1.174
   H+ + diglyceride (1-16:1, 2-16:1) + CTP -> phosphatidate (1-16:1, 2-16:1) + CDP  (endoplasmic reticulum membrane)
   Genes: DGK1
   Evidence: PMID 22345606
   Note: model.S(1281,1205) curated (PR #222)

329. CDP-diacylglycerol synthase (1-16:1, 2-16:1), ER membrane, EC 2.7.7.41
   H+ + phosphatidate (1-16:1, 2-16:1) + CTP <-> diphosphate + CDP-diacylglycerol (1-16:1, 2-16:1)  (endoplasmic reticulum membrane)
   Genes: CDS1
   Evidence: PMID 22345606

330. PS synthase (1-16:1, 2-16:1), ER membrane, EC 2.7.8.8
   CDP-diacylglycerol (1-16:1, 2-16:1) + L-serine -> 2 H+ + CMP + phosphatidyl-L-serine (1-16:1, 2-16:1)  (endoplasmic reticulum membrane)
   Genes: CHO1
   Evidence: PMID 22345606
   Note: model.S(1281,1139) curated (PR #222)

331. DAG kinase (1-18:0, 2-16:1), ER membrane, EC 2.7.1.174
   H+ + diglyceride (1-18:0, 2-16:1) + CTP -> phosphatidate (1-18:0, 2-16:1) + CDP  (endoplasmic reticulum membrane)
   Genes: DGK1
   Evidence: PMID 22345606
   Note: model.S(1281,1206) curated (PR #222)

332. CDP-diacylglycerol synthase (1-18:0, 2-16:1), ER membrane, EC 2.7.7.41
   H+ + phosphatidate (1-18:0, 2-16:1) + CTP <-> diphosphate + CDP-diacylglycerol (1-18:0, 2-16:1)  (endoplasmic reticulum membrane)
   Genes: CDS1
   Evidence: PMID 22345606

333. PS synthase (1-18:0, 2-16:1), ER membrane, EC 2.7.8.8
   CDP-diacylglycerol (1-18:0, 2-16:1) + L-serine -> 2 H+ + CMP + phosphatidyl-L-serine (1-18:0, 2-16:1)  (endoplasmic reticulum membrane)
   Genes: CHO1
   Evidence: PMID 22345606
   Note: model.S(1281,1140) curated (PR #222)